One subsystem of 1321780.0 (lanl/friendlyNets), a genome-scale metabolic model of Mitsuokella sp. oral taxon 131: 12 reactions and 12 genes.
The model file names no subsystems; reactions are grouped by the subsystem or pathway that their identifiers have in BiGG, VMH, KEGG or MetaCyc, so a group may be only a fragment of its pathway.

1. ATP:D-xylulose 5-phosphotransferase, EC 2.7.1.17
   D-Lyxulose + ATP -> D-Xylulose5-phosphate + ADP + H+  (cytosol)
   Genes: ERL04677.1 or ERL05481.1

2. L-ribulose-5-phosphate 4-epimerase, EC 5.1.3.4
   L-ribulose-5-phosphate <-> D-Xylulose5-phosphate  (cytosol)
   Genes: ERL05661.1 or ERL05641.1 or ERL04541.1

3. ATP:D-ribulose 5-phosphotransferase, EC 2.7.1.16, 2.7.1.47
   D-Ribulose + ATP -> ADP + H+ + D-Ribulose5-phosphate  (cytosol)
   Genes: ERL05640.1

4. L-Arabinose aldose-ketose-isomerase, EC 5.3.1.4
   L-Arabinose <-> L-Ribulose  (cytosol)
   Genes: ERL05642.1

5. ATP:L-ribulose 5-phosphotransferase, EC 2.7.1.16
   ATP + L-Ribulose -> ADP + H+ + L-ribulose-5-phosphate  (cytosol)
   Genes: ERL05640.1

6. UTP:alpha-D-glucose-1-phosphate uridylyltransferase, EC 2.7.7.9
   UTP + Glucose-1-phosphate -> UDP-glucose + PPi  (cytosol)
   Genes: ERL05597.1

7. D-Galacturonate aldose-ketose-isomerase, EC 5.3.1.12
   D-Galacturonate <-> D-Tagaturonate  (cytosol)
   Genes: ERL03552.1

8. D-Altronate:NAD+ 3-oxidoreductase, EC 1.1.1.58
   D-Altronate + NAD <-> NADH + H+ + D-Tagaturonate  (cytosol)
   Genes: ERL03422.1

9. D-Galacturonate aldose-ketose-isomerase, EC 5.3.1.12
   galacturonate <-> D-Tagaturonate  (cytosol)
   Genes: ERL03552.1

10. ATP:L-xylulose 1-phosphotransferase, EC 2.7.1.5
   L-Lyxulose + ATP -> L-Xylulose 1-phosphate + ADP + H+  (cytosol)
   Genes: ERL03676.1

11. D-altronate hydro-lyase (2-dehydro-3-deoxy-D-gluconate-forming), EC 4.2.1.7
   D-Altronate -> H2O + 2-keto-3-deoxygluconate  (cytosol)
   Genes: ERL03423.1

12. D-glucuronate aldose-ketose-isomerase, EC 5.3.1.12
   Glucuronate <-> D-Fructuronate  (cytosol)
   Genes: ERL03552.1

Subsystem: Pentose and glucuronate interconversions